Sphingolipid metabolism in Streptococcus parauberis KCTC 11980BP
Subsystem of AGORA2 Streptococcus parauberis KCTC 11980BP, a genome-scale metabolic model of Streptococcus parauberis KCTC 11980BP, version 2.01. It holds 5 reactions and 5 genes.

reaction | equation | compartment | EC | gene rule | PMID
N-Acetyl-D-galactosaminyl-(N-acetylneuraminyl)-D-galactosyl-D-glucosylceramide Hydrolase | N-Acetyl-D-galactosaminyl-1,4-beta-N-acetylneuraminyl-2,3-alpha-D- galactosyl-1,4-beta-D-glucosylceramide + H2O <-> N-acetylneuraminate + GA2 | cytosol | - | RJ29_RS08155 | -
(N-Acetylneuraminyl)-D-galactosyl-D-glucosylceramide hydrolase | beta-D-Galactosyl-1,4-beta-D-glucosylceramide + N-acetylneuraminate <-> alpha-N-acetylneuraminosyl-(2->3)-beta-D-galactosyl-(1->4)-beta-D-glucosylceramide(1-) + H2O | cytosol | - | RJ29_RS08155 | -
beta-D-Galactosyl-1,4-beta-D-glucosylceramide galactohydrolase | beta-D-Galactosyl-1,4-beta-D-glucosylceramide + H2O <-> D-Galactose + D-glucosyl-N-acylsphingosine | cytosol | - | WP_004234486.1 or WP_004235422.1 or RJ29_RS06185 or RJ29_RS04340 | -
beta-D-Galactosyl-1,4-beta-D-glucosylceramide galactohydrolase | beta-D-Galactosyl-1,4-beta-D-glucosylceramide + H2O <-> beta D-Galactose + D-glucosyl-N-acylsphingosine | cytosol | - | RJ29_RS06185 or RJ29_RS04340 or WP_004235422.1 or WP_004234486.1 | -
Sialidase, Cytosol (Neu2) | N-acetylneuraminosyl-D-galactosyl-N-acetyl-D-galactosaminyl-(N-acetylneuraminosyl)-D-galactosyl-D-glucosylceramide dianion + H2O -> N-acetylneuraminate + ganglioside GM1 | cytosol | - | RJ29_RS08155 | -

Genes: RJ29_RS08155, WP_004234486.1, WP_004235422.1, RJ29_RS06185, RJ29_RS04340